Cardiolipin Biosynthesis CL(i-13:0/i-12:0/i-21:0/a-21:0) (SMP0057157, PW058078)

Organism: Homo sapiens
Category: Disease

Summary:
Cardiolipin (CL) is an important component of the inner mitochondrial membrane where it constitutes about 20% of the total lipid composition. It is essential for the optimal function of numerous enzymes that are involved in mitochondrial energy metabolism. (Wikipedia) Cardiolipin biosynthesis occurs mainly in the mitochondria, but there also exists an alternative synthesis route for CDP-diacylglycerol that takes place in the endoplasmic reticulum. This second route may supplement this pathway. All membrane-localized enzymes are coloured dark green in the image. First, dihydroxyacetone phosphate (or glycerone phosphate) from glycolysis is used by the cytosolic enzyme glycerol-3-phosphate dehydrogenase [NAD(+)] to synthesize sn-glycerol 3-phosphate. Second, the mitochondrial outer membrane enzyme glycerol-3-phosphate acyltransferase esterifies an acyl-group to the sn-1 position of sn-glycerol 3-phosphate to form 1-acyl-sn-glycerol 3-phosphate (lysophosphatidic acid or LPA). Third, the enzyme 1-acyl-sn-glycerol-3-phosphate acyltransferase converts LPA into phosphatidic acid (PA or 1,2-diacyl-sn-glycerol 3-phosphate) by esterifying an acyl-group to the sn-2 position of the glycerol backbone. PA is then transferred to the inner mitochondrial membrane to continue cardiolipin synthesis. Fourth, magnesium-dependent phosphatidate cytidylyltransferase catalyzes the conversion of PA into CDP-diacylglycerol. Fifth, CDP-diacylglycerol--glycerol-3-phosphate 3-phosphatidyltransferase synthesizes phosphatidylglycerophosphate (PGP). Sixth, phosphatidylglycerophosphatase and protein-tyrosine phosphatase dephosphorylates PGP to form phosphatidylglycerol (PG). Last, cardiolipin synthase catalyzes the synthesis of cardiolipin by transferring a phosphatidyl group from a second CDP-diacylglycerol to PG. It requires a divalent metal cation cofactor. Newly synthesized cardiolipins undergo remodeling, a process carried out by the enzyme tafazzin. A mutated tafazzin gene disrupts this post-synthetic remodeling and causes Barth syndrome (BTHS), an X-linked human disease (PMID: 16973164). BTHS patients seem to lack acyl specificity and consequently, many potential cardiolipin species can exist (PMID: 16226238).

Proteins:
Phosphatidate cytidylyltransferase 2 (CDS2, O95674); Cardiolipin synthase (CRLS1, Q9UJA2); CDP-diacylglycerol--glycerol-3-phosphate 3-phosphatidyltransferase, mitochondrial (PGS1, Q32NB8); Glycerol-3-phosphate acyltransferase 1, mitochondrial (GPAM, Q9HCL2); Glycerol-3-phosphate dehydrogenase [NAD(+)], cytoplasmic (GPD1, P21695); Phosphatidylglycerophosphatase and protein-tyrosine phosphatase 1 (PTPMT1, Q8WUK0); 1-acyl-sn-glycerol-3-phosphate acyltransferase epsilon (AGPAT5, Q9NUQ2)

Metabolites:
CDP-DG(i-13:0/i-12:0); CDP-DG(i-21:0/a-21:0); CL(i-13:0/i-12:0/i-21:0/a-21:0); Coenzyme A; Cytidine monophosphate; Cytidine triphosphate; Dihydroxyacetone phosphate; Glycerol 3-phosphate; Hydrogen Ion; Isododecanoyl-CoA; Isotridecanoyl-CoA; LPA(i-13:0/0:0); NAD; NADH; PA(i-13:0/i-12:0); PG(i-13:0/i-12:0); PGP(i-13:0/i-12:0); Phosphate; Pyrophosphate; Water

Reactions:
1. NADH + Dihydroxyacetone phosphate + Hydrogen Ion => NAD + Glycerol 3-phosphate; catalyst: Glycerol-3-phosphate dehydrogenase [NAD(+)], cytoplasmic (GPD1)
2. Isotridecanoyl-CoA + Glycerol 3-phosphate => Coenzyme A + LPA(i-13:0/0:0); catalyst: Glycerol-3-phosphate acyltransferase 1, mitochondrial (GPAM)
3. LPA(i-13:0/0:0) + Isododecanoyl-CoA => Coenzyme A + PA(i-13:0/i-12:0); catalyst: 1-acyl-sn-glycerol-3-phosphate acyltransferase epsilon (AGPAT5)
4. Cytidine triphosphate + PA(i-13:0/i-12:0) => CDP-DG(i-13:0/i-12:0) + Pyrophosphate; catalyst: Phosphatidate cytidylyltransferase 2 (CDS2); EC 2.7.7.41
5. CDP-DG(i-13:0/i-12:0) + Glycerol 3-phosphate => Cytidine monophosphate + PGP(i-13:0/i-12:0); catalyst: CDP-diacylglycerol--glycerol-3-phosphate 3-phosphatidyltransferase, mitochondrial (PGS1); EC 2.7.8.5
6. Water + PGP(i-13:0/i-12:0) => PG(i-13:0/i-12:0) + Phosphate; catalyst: Phosphatidylglycerophosphatase and protein-tyrosine phosphatase 1 (PTPMT1)
7. CDP-DG(i-21:0/a-21:0) + PG(i-13:0/i-12:0) => Cytidine monophosphate + CL(i-13:0/i-12:0/i-21:0/a-21:0); catalyst: Cardiolipin synthase (CRLS1)

Linked pathways:
Glycolysis via Dihydroxyacetone phosphate

References:
PMID 16678169, PMID 21173190, PMID 22409430, PMID 18238778, PMID 16460752, PMID 24549054, PMID 7772607, PMID 14702039, PMID 17974005